N-glycan degradation in Bacillus cereus HuA4 10
Subsystem of AGORA2 Bacillus cereus HuA4 10, a genome-scale metabolic model of Bacillus cereus HuA4 10, version 2.01. It holds 5 reactions and 6 genes.

1. CMP-N-acetylneuraminate:alpha-N-acetylneuraminyl-2,3-beta-D-galactoside alpha-2,8-N-acetylneuraminyltransferase (ANANBGANANT)
   CMP-N-acetyl-beta-neuraminate(2-) + alpha-N-acetylneuraminosyl-(2->3)-beta-D-galactosyl-(1->4)-beta-D-glucosylceramide(1-) <-> CMP + GD3 + H+  (cytosol)
   Genes: IGC_RS06820

2. CMP-N-acetylneuraminate:alpha-N-acetylneuraminyl-2,3-beta-D-galactoside alpha-2,8-N-acetylneuraminyltransferase (ANANGAANT)
   alpha-N-Acetylneuraminyl-2,3-beta-D-galactosyl-R + CMP-N-acetyl-beta-neuraminate(2-) <-> alpha-N-Acetylneuraminyl-2,8-alpha-N-acetylneuraminyl-2,3-beta-D- galactosyl-R + CMP + H+  (cytosol)
   Genes: IGC_RS06820

3. Acylneuraminyl hydrolase (ANH)
   N-acetylneuraminate + GT1b <-> GQ1 + H2O  (cytosol)
   Genes: IGC_RS09015 or IGC_RS12600 or IGC_RS22430

4. Acylneuraminyl hydrolase (ANMNLH)
   N-acetylneuraminate + D-galactosyl-N-acylsphingosine + H+ <-> N-Acetylneuraminyl-Galactosylceramide + H2O  (cytosol)
   Genes: IGC_RS22430 or IGC_RS12600 or IGC_RS09015

5. D-Galactosyl-N-acetyl-D-galactosaminyl-(N-acetylneuraminyl)-D- galactosyl-D-glucosylceramide galactohydrolase (GAGDGGCGH)
   ganglioside GM1 + H2O <-> N-Acetyl-D-galactosaminyl-1,4-beta-N-acetylneuraminyl-2,3-alpha-D- galactosyl-1,4-beta-D-glucosylceramide + D-Galactose  (cytosol)
   Genes: IGC_RS11915 or IGC_RS11925